Lactobacillus salivarius strain gul1 (Tjmoutinho/Lactobacillus): Purine metabolism
Organism: Ligilactobacillus salivarius
44 reactions and 34 genes.
The model file names no subsystems; reactions are grouped by the subsystem or pathway that their identifiers have in BiGG, VMH, KEGG or MetaCyc, so a group may be only a fragment of its pathway.

- H2O + ATP => ADP + Phosphate + H+ in the cytosol. ATP phosphohydrolase (protein-secreting) (EC 3.6.1.15, 3.6.1.3, 3.6.1.5), encoded by 1624__SBML_DOT9SBML_DOT__peg_._1119 or 1624__SBML_DOT9SBML_DOT__peg_._201.
- H2O + Guanosine 3',5'-bis(diphosphate) => PPi + GDP in the cytosol. guanosine-3',5'-bis(diphosphate) 3'-diphosphohydrolase (EC 3.1.7.2), encoded by 1624__SBML_DOT9SBML_DOT__peg_._1564.
- ATP + AMP + H+ <=> 2 ADP in the cytosol. ATP:AMP phosphotransferase (EC 2.7.4.3), encoded by 1624__SBML_DOT9SBML_DOT__peg_._216.
- GTP + trdrd => H2O + dGTP + trdox in the cytosol. 2'-Deoxyguanosine 5'-triphosphate:oxydized-thioredoxin 2'-oxidoreductase (EC 1.17.4.2), encoded by 1624__SBML_DOT9SBML_DOT__peg_._146.
- ATP + dGDP <=> ADP + dGTP in the cytosol. ATP:dGDP phosphotransferase (EC 2.7.4.6), encoded by 1624__SBML_DOT9SBML_DOT__peg_._841.
- ATP + Deoxyguanosine <=> ADP + H+ + dGMP in the cytosol. ATP:deoxyguanosine 5'-phosphotransferase (EC 2.7.1.113), encoded by ((1624__SBML_DOT9SBML_DOT__peg_._1330 or 1624__SBML_DOT9SBML_DOT__peg_._459) and (1624__SBML_DOT9SBML_DOT__peg_._1330 or 1624__SBML_DOT9SBML_DOT__peg_._459)) or (1624__SBML_DOT9SBML_DOT__peg_._1330 or 1624__SBML_DOT9SBML_DOT__peg_._459).
- ATP + H+ + dGMP <=> ADP + dGDP in the cytosol. ATP:(d)GMP phosphotransferase (EC 2.7.4.12, 2.7.4.8), encoded by 1624__SBML_DOT9SBML_DOT__peg_._1421 or 1624__SBML_DOT9SBML_DOT__peg_._1421.
- H2O + Adenosine <=> D-Ribose + Adenine in the cytosol. Adenosine ribohydrolase (EC 3.2.2.1, 3.2.2.7, 3.2.2.8), encoded by 1624__SBML_DOT9SBML_DOT__peg_._1560.
- H2O + Xanthosine <=> D-Ribose + XAN in the cytosol. Xanthosine ribohydrolase (EC 3.2.2.1, 3.2.2.8), encoded by 1624__SBML_DOT9SBML_DOT__peg_._1560.
- H2O + Inosine <=> D-Ribose + HYXN in the cytosol. Inosine ribohydrolase (EC 3.2.2.1, 3.2.2.2, 3.2.2.8), encoded by 1624__SBML_DOT9SBML_DOT__peg_._1560.
- H2O + Guanosine <=> D-Ribose + Guanine in the cytosol. Guanosine ribohydrolase (EC 3.2.2.1, 3.2.2.8), encoded by 1624__SBML_DOT9SBML_DOT__peg_._1560.
- PRPP + Guanine => PPi + H+ + GMP in the cytosol. GMP:diphosphate 5-phospho-alpha-D-ribosyltransferase (EC 2.4.2.22, 2.4.2.7, 2.4.2.8), encoded by 1624__SBML_DOT9SBML_DOT__peg_._177.
- NADPH + 2 H+ + GMP => NADP + NH3 + IMP in the cytosol. inosine-5'-phosphate:NADP+ oxidoreductase (aminating) (EC 1.6.6.8, 1.7.1.7), encoded by 1624__SBML_DOT9SBML_DOT__peg_._1880.
- GTP + L-Aspartate + IMP => Phosphate + GDP + 2 H+ + Adenylosuccinate in the cytosol. IMP:L-aspartate ligase (GDP-forming) (EC 6.3.4.4), encoded by 1624__SBML_DOT9SBML_DOT__peg_._534.
- Adenylosuccinate <=> AMP + Fumarate in the cytosol. N6-(1,2-dicarboxyethyl)AMP AMP-lyase (fumarate-forming) (EC 4.3.2.2), encoded by 1624__SBML_DOT9SBML_DOT__peg_._1333 or 1624__SBML_DOT9SBML_DOT__peg_._1333.
- SAICAR <=> H+ + Fumarate + AICAR in the cytosol. 1-(5'-Phosphoribosyl)-5-amino-4-(N-succinocarboxamide)-imidazole AMP-lyase (EC 4.3.2.2), encoded by 1624__SBML_DOT9SBML_DOT__peg_._1333 or 1624__SBML_DOT9SBML_DOT__peg_._1333.
- 10-Formyltetrahydrofolate + AICAR <=> Tetrahydrofolate + FAICAR in the cytosol. 10-Formyltetrahydrofolate:5'-phosphoribosyl-5-amino-4-imidazolecarboxamide formyltransferase (EC 2.1.2.3), encoded by 1624__SBML_DOT9SBML_DOT__peg_._1483 and 1624__SBML_DOT9SBML_DOT__peg_._1483.
- 10-Formyltetrahydrofolate + GAR <=> H+ + Tetrahydrofolate + N-Formyl-GAR in the cytosol. 10-Formyltetrahydrofolate:5'-phosphoribosylglycinamide formyltransferase (EC 2.1.2.2), encoded by 1624__SBML_DOT9SBML_DOT__peg_._1482 or 1624__SBML_DOT9SBML_DOT__peg_._1482.
- H2O + ATP + L-Glutamine + N-Formyl-GAR => ADP + Phosphate + L-Glutamate + H+ + 5'-Phosphoribosylformylglycinamidine in the cytosol. 5'-Phosphoribosylformylglycinamide:L-glutamine amido-ligase (ADP-forming) (EC 6.3.5.3), encoded by 1624__SBML_DOT9SBML_DOT__peg_._1477 and 1624__SBML_DOT9SBML_DOT__peg_._1478 and 1624__SBML_DOT9SBML_DOT__peg_._1479.
- ATP + 5'-Phosphoribosylformylglycinamidine <=> ADP + Phosphate + H+ + AIR in the cytosol. 2-(Formamido)-N1-(5-phosphoribosyl)acetamidine cyclo-ligase (ADP-forming) (EC 6.3.3.1), encoded by 1624__SBML_DOT9SBML_DOT__peg_._1481 or 1624__SBML_DOT9SBML_DOT__peg_._1481.
- H2O + IMP <=> FAICAR in the cytosol. IMP 1,2-hydrolase (decyclizing) (EC 2.1.2.3, 3.5.4.10), encoded by 1624__SBML_DOT9SBML_DOT__peg_._1483 and 1624__SBML_DOT9SBML_DOT__peg_._1483.
- H2O + NAD + IMP <=> NADH + H+ + XMP in the cytosol. IMP:NAD+ oxidoreductase (EC 1.1.1.205), encoded by 1624__SBML_DOT9SBML_DOT__peg_._254.
- ATP + NH3 + XMP => PPi + AMP + 3 H+ + GMP in the cytosol. Xanthosine-5'-phosphate:ammonia ligase (AMP-forming) (EC 6.3.4.1, 6.3.5.2), no gene assigned.
- ATP + H+ + GMP <=> ADP + GDP in the cytosol. ATP:GMP phosphotransferase (EC 2.7.4.8), encoded by 1624__SBML_DOT9SBML_DOT__peg_._1421 or 1624__SBML_DOT9SBML_DOT__peg_._1421.
- PRPP + HYXN => PPi + H+ + IMP in the cytosol. IMP:diphosphate phospho-D-ribosyltransferase (EC 2.4.2.8), encoded by 1624__SBML_DOT9SBML_DOT__peg_._177.
- PRPP + XAN => PPi + H+ + XMP in the cytosol. XMP:pyrophosphate phosphoribosyltransferase (EC 2.4.2.22, 2.4.2.8), encoded by 1624__SBML_DOT9SBML_DOT__peg_._177 or 1624__SBML_DOT9SBML_DOT__peg_._122.
- H2O + H+ + Adenine => NH3 + HYXN in the cytosol. Adenine aminohydrolase (EC 3.5.4.2), encoded by 1624__SBML_DOT9SBML_DOT__peg_._1671.
- PRPP + Adenine => PPi + AMP + H+ in the cytosol. AMP:diphosphate phospho-D-ribosyltransferase (EC 2.4.2.7, 2.4.2.8), encoded by 1624__SBML_DOT9SBML_DOT__peg_._1829.
- H2O + L-Glutamine + PRPP => PPi + L-Glutamate + H+ + 5-Phosphoribosylamine in the cytosol. 5-phosphoribosylamine:diphosphate phospho-alpha-D-ribosyltransferase (glutamate-amidating) (EC 2.4.2.14), encoded by 1624__SBML_DOT9SBML_DOT__peg_._1480.
- ATP + Glycine + 5-Phosphoribosylamine => ADP + Phosphate + H+ + GAR in the cytosol. 5-Phospho-D-ribosylamine:glycine ligase (ADP-forming) (EC 6.3.4.13), encoded by 1624__SBML_DOT9SBML_DOT__peg_._1484.
- ATP + GDP <=> ADP + GTP in the cytosol. ATP:GDP phosphotransferase (EC 2.7.4.6), encoded by 1624__SBML_DOT9SBML_DOT__peg_._841.
- ATP + L-Aspartate + 5'-Phosphoribosyl-4-carboxy-5-aminoimidazole => ADP + Phosphate + H+ + SAICAR in the cytosol. 1-(5-Phosphoribosyl)-5-amino-4-carboxyimidazole:L-aspartate ligase (ADP-forming) (EC 6.3.2.6), encoded by 1624__SBML_DOT9SBML_DOT__peg_._1476 or 1624__SBML_DOT9SBML_DOT__peg_._1481.
- ATP + IDP <=> ADP + ITP in the cytosol. ATP:IDP phosphotransferase (EC 2.7.4.6), encoded by 1624__SBML_DOT9SBML_DOT__peg_._841.
- H2O + ADPribose => AMP + 2 H+ + ribose-5-phosphate in the cytosol. ADPribose ribophosphohydrolase (EC 3.6.1.-, 3.6.1.13, 3.6.1.21), encoded by 1624__SBML_DOT9SBML_DOT__peg_._1604.
- ATP + Deoxyadenosine <=> ADP + H+ + dAMP in the cytosol. ATP:deoxyadenosine 5'-phosphotransferase (EC 2.7.1.76), encoded by (1624__SBML_DOT9SBML_DOT__peg_._1330 or 1624__SBML_DOT9SBML_DOT__peg_._459) and (1624__SBML_DOT9SBML_DOT__peg_._1330 or 1624__SBML_DOT9SBML_DOT__peg_._459).
- ATP + H+ + dAMP <=> ADP + dADP in the cytosol. ATP:dAMP phosphotransferase (EC 2.7.4.11, 2.7.4.3), encoded by 1624__SBML_DOT9SBML_DOT__peg_._216.
- ATP + dADP <=> ADP + dATP in the cytosol. ATP:dADP phosphotransferase (EC 2.7.4.6), encoded by 1624__SBML_DOT9SBML_DOT__peg_._841.
- ADP + trdrd => H2O + dADP + trdox in the cytosol. 2'-Deoxyadenosine 5'-diphosphate:oxidized-thioredoxin 2'-oxidoreductase (EC 1.17.4.1), encoded by 1624__SBML_DOT9SBML_DOT__peg_._1955 and 1624__SBML_DOT9SBML_DOT__peg_._1956 and 1624__SBML_DOT9SBML_DOT__peg_._1957.
- ATP + GTP <=> AMP + 2 H+ + Guanosine 5'-triphosphate,3'-diphosphate in the cytosol. ATP:GTP 3'-diphosphotransferase (EC 2.7.6.5), encoded by 1624__SBML_DOT9SBML_DOT__peg_._1564 or 1624__SBML_DOT9SBML_DOT__peg_._118.
- ATP + Adenosine <=> ADP + AMP + H+ in the cytosol. ATP:adenosine 5'-phosphotransferase (EC 2.7.1.20, 2.7.1.74), encoded by 1624__SBML_DOT9SBML_DOT__peg_._1306.
- GDP + trdrd => H2O + dGDP + trdox in the cytosol. 2'-Deoxyguanosine 5'-diphosphate:oxidized-thioredoxin 2'-oxidoreductase (EC 1.17.4.1), encoded by 1624__SBML_DOT9SBML_DOT__peg_._1955 and 1624__SBML_DOT9SBML_DOT__peg_._1956 and 1624__SBML_DOT9SBML_DOT__peg_._1957.
- H2O + 5-Hydroxyisourate => H+ + 5-Hydroxy-2-oxo-4-ureido-2,5-dihydro-1H-imidazole-5-carboxylate in the cytosol. 5-Hydroxyisourate amidohydrolase (EC 3.5.2.17), encoded by 1624__SBML_DOT9SBML_DOT__peg_._1091.
- 5-Hydroxy-2-oxo-4-ureido-2,5-dihydro-1H-imidazole-5-carboxylate => CO2 + (R)-Allantoin in the cytosol. rxn04457, no gene assigned.
- ATP + trdrd => H2O + dATP + trdox in the cytosol. 2'-Deoxyadenosine 5'-triphosphate:oxydized-thioredoxin 2'-oxidoreductase (EC 1.17.4.2), encoded by 1624__SBML_DOT9SBML_DOT__peg_._146.

Genes: 1624__SBML_DOT9SBML_DOT__peg_._177, 1624__SBML_DOT9SBML_DOT__peg_._1119, 1624__SBML_DOT9SBML_DOT__peg_._201, 1624__SBML_DOT9SBML_DOT__peg_._1333, 1624__SBML_DOT9SBML_DOT__peg_._1564, 1624__SBML_DOT9SBML_DOT__peg_._1880, 1624__SBML_DOT9SBML_DOT__peg_._216, 1624__SBML_DOT9SBML_DOT__peg_._1671, 1624__SBML_DOT9SBML_DOT__peg_._146, 1624__SBML_DOT9SBML_DOT__peg_._1330, 1624__SBML_DOT9SBML_DOT__peg_._459, 1624__SBML_DOT9SBML_DOT__peg_._1560, 1624__SBML_DOT9SBML_DOT__peg_._1829, 1624__SBML_DOT9SBML_DOT__peg_._1480, 1624__SBML_DOT9SBML_DOT__peg_._841, 1624__SBML_DOT9SBML_DOT__peg_._534, 1624__SBML_DOT9SBML_DOT__peg_._1421, 1624__SBML_DOT9SBML_DOT__peg_._1476, 1624__SBML_DOT9SBML_DOT__peg_._1481, 1624__SBML_DOT9SBML_DOT__peg_._122, 1624__SBML_DOT9SBML_DOT__peg_._1483, 1624__SBML_DOT9SBML_DOT__peg_._1604, 1624__SBML_DOT9SBML_DOT__peg_._1484, 1624__SBML_DOT9SBML_DOT__peg_._1955, 1624__SBML_DOT9SBML_DOT__peg_._1956, 1624__SBML_DOT9SBML_DOT__peg_._1957, 1624__SBML_DOT9SBML_DOT__peg_._118, 1624__SBML_DOT9SBML_DOT__peg_._254, 1624__SBML_DOT9SBML_DOT__peg_._1477, 1624__SBML_DOT9SBML_DOT__peg_._1478, 1624__SBML_DOT9SBML_DOT__peg_._1479, 1624__SBML_DOT9SBML_DOT__peg_._1306, 1624__SBML_DOT9SBML_DOT__peg_._1091, 1624__SBML_DOT9SBML_DOT__peg_._1482